One subsystem of 1496.3079.PATRIC.KEGGprot.bhi (csbl/cdifficile_diet_interactions), a genome-scale metabolic model of an organism or community that the file does not name: 15 reactions and 23 genes.
The model file names no subsystems; reactions are grouped by the subsystem or pathway that their identifiers have in BiGG, VMH, KEGG or MetaCyc, so a group may be only a fragment of its pathway.
The model names genes by KEGG entries, such as fpla:A4U99_01790. These are probably homologs, not this organism's own genes.

1. Shikimate 5-Dehydrogenase, EC 1.1.1.25, 1.1.1.282
   Shikimate + NADP <-> 3-Dehydroshikimate + NADPH + H+  (cytosol)
   Genes: fpla:A4U99_01790 or cdf:CD630_18370 or cdf:CD630_27080 or ptp:RCA23_c30470

2. 3-DEHYDROQUINATE-DEHYDRATASE-RXN, EC 4.2.1.10
   5-Dehydroquinate <-> H2O + 3-Dehydroshikimate  (cytosol)
   Genes: cdf:CD630_22170

3. L-Arogenate hydro-lyase (decarboxylating), EC 4.2.1.51, 4.2.1.91
   Pretyrosine + H+ -> CO2 + L-Phenylalanine + H2O  (cytosol)
   Genes: fva:FV113G1_16900 or bbay:A4V04_08065 or alq:C7Y71_000395 or lne:FZC33_18180 or ful:C4N20_13790 or cdf:CD630_18360

4. L-arogenate:2-oxoglutarate aminotransferase, EC 2.6.1.57, 2.6.1.78
   Oxaloacetate + Pretyrosine <-> L-Aspartate + Prephenate  (cytosol)
   Genes: mdv:C5Q96_00430 or cdf:CD630_23820

5. Prephenate Dehydratase, EC 4.2.1.51, 4.2.1.91
   Prephenate + H+ -> Phenylpyruvate + H2O + CO2  (cytosol)
   Genes: fva:FV113G1_16900 or bbay:A4V04_08065 or alq:C7Y71_000395 or lne:FZC33_18180 or ful:C4N20_13790 or cdf:CD630_18360

6. Prephenate Dehydrogenase, EC 1.3.1.12
   NAD + Prephenate -> NADH + CO2 + p-hydroxyphenylpyruvate  (cytosol)
   Genes: cdf:CD630_18390

7. Dahpsyn-Rxn.N, EC 2.5.1.54, 4.1.2.15
   H2O + Phosphoenolpyruvate + D-Erythrose4-phosphate -> DAHP + Phosphate  (cytosol)
   Genes: cdf:CD630_18320 or cdf:CD630_14530

8. 3-Dehydroquinate-Synthase-Rxn.D, EC 4.2.3.4
   DAHP -> 5-Dehydroquinate + Phosphate  (cytosol)
   Genes: cdf:CD630_18330

9. ATP:shikimate 3-phosphotransferase, EC 2.7.1.71
   ATP + Shikimate <-> ADP + H+ + 3-phosphoshikimate  (cytosol)
   Genes: cdf:CD630_18380

10. 3-Phosphoshikimate 1-Carboxyvinyltransferase, EC 2.5.1.19
   3-phosphoshikimate + Phosphoenolpyruvate -> Phosphate + 5-O--1-Carboxyvinyl-3-phosphoshikimate  (cytosol)
   Genes: cdf:CD630_18340

11. Chorismate Synthase, EC 4.2.3.5
   5-O--1-Carboxyvinyl-3-phosphoshikimate -> Phosphate + Chorismate  (cytosol)
   Genes: cdf:CD630_18350

12. Chorismate Mutase, EC 5.4.99.5
   Chorismate -> Prephenate  (cytosol)
   Genes: cdf:CD630_18360

13. ANS, EC 4.1.3.27
   L-Glutamine + Chorismate -> Pyruvate + L-Glutamate + H+ + Anthranilate  (cytosol)
   Genes: sen:SACE_5354 or bba:Bd0234

14. ANPRT, EC 2.4.2.18
   Anthranilate + PRPP -> N-5-phosphoribosyl-anthranilate + PPi + H+  (cytosol)
   Genes: daa:AKL17_1428

15. Chorismate Pyruvate-Lyase (Amino-Accepting; Anthranilate-Forming), EC 4.1.3.27
   NH3 + Chorismate -> H2O + Pyruvate + H+ + Anthranilate  (cytosol)
   Genes: sen:SACE_5354 or bba:Bd0234

Genes: fpla:A4U99_01790, cdf:CD630_18370, cdf:CD630_27080, ptp:RCA23_c30470, fva:FV113G1_16900, bbay:A4V04_08065, alq:C7Y71_000395, lne:FZC33_18180, ful:C4N20_13790, cdf:CD630_18360, mdv:C5Q96_00430, cdf:CD630_23820, cdf:CD630_18350, cdf:CD630_18320, cdf:CD630_14530, cdf:CD630_18330, daa:AKL17_1428, cdf:CD630_18340, sen:SACE_5354, bba:Bd0234, cdf:CD630_18390, cdf:CD630_18380, cdf:CD630_22170

Subsystem: Phenylalanine, tyrosine and tryptophan biosynthesis